# Cardiolipin Biosynthesis CL(a-13:0/i-17:0/20:0/i-21:0) (SMP0520005)

Organism: Mus musculus
Category: Metabolite Pathway / Metabolic

## Description
Cardiolipin (CL) is an important component of the inner mitochondrial membrane where it constitutes about 20% of the total lipid composition. It is essential for the optimal function of numerous enzymes that are involved in mitochondrial energy metabolism (Wikipedia). Cardiolipin biosynthesis occurs mainly in the mitochondria, but there also exists an alternative synthesis route for CDP-diacylglycerol that takes place in the endoplasmic reticulum. This second route may supplement this pathway. All membrane-localized enzymes are coloured dark green in the image. First, dihydroxyacetone phosphate (or glycerone phosphate) from glycolysis is used by the cytosolic enzyme glycerol-3-phosphate dehydrogenase [NAD(+)] to synthesize sn-glycerol 3-phosphate. Second, the mitochondrial outer membrane enzyme glycerol-3-phosphate acyltransferase esterifies an acyl-group to the sn-1 position of sn-glycerol 3-phosphate to form 1-acyl-sn-glycerol 3-phosphate (lysophosphatidic acid or LPA). Third, the enzyme 1-acyl-sn-glycerol-3-phosphate acyltransferase converts LPA into phosphatidic acid (PA or 1,2-diacyl-sn-glycerol 3-phosphate) by esterifying an acyl-group to the sn-2 position of the glycerol backbone. PA is then transferred to the inner mitochondrial membrane to continue cardiolipin synthesis. Fourth, magnesium-dependent phosphatidate cytidylyltransferase catalyzes the conversion of PA into CDP-diacylglycerol. Fifth, CDP-diacylglycerol--glycerol-3-phosphate 3-phosphatidyltransferase synthesizes phosphatidylglycerophosphate (PGP). Sixth, phosphatidylglycerophosphatase and protein-tyrosine phosphatase dephosphorylates PGP to form phosphatidylglycerol (PG). Last, cardiolipin synthase catalyzes the synthesis of cardiolipin by transferring a phosphatidyl group from a second CDP-diacylglycerol to PG. It requires a divalent metal cation cofactor.

## References
PMID 3027100, PMID 3755721, PMID 3015943, PMID 1721057, PMID 16682971, PMID 16141072